Model Exported from COBRA Toolbox (duartetorreserick/Genome-scale_metabolic_reconstruction): Galactose metabolism
Organism: an organism or community that the file does not name
3 reactions and 9 genes.
The model file names no subsystems; reactions are grouped by the subsystem or pathway that their identifiers have in BiGG, VMH, KEGG or MetaCyc, so a group may be only a fragment of its pathway.

1. 2.4.1.67-RXN (_2.4.1.67-RXN)
   raffinose + galactinol → stachyose + myo-inositol  (cytosol)
   Genes: G_PHVUL.001G214300 [PHVUL.001G214300]
   Rhea 20779; KEGG R03418

2. 2.4.1.123-RXN (_2.4.1.123-RXN)
   UDP-alpha-D-galactose + myo-inositol → H+ + UDP + galactinol  (cytosol)
   Genes: G_PHVUL.007G203400 [PHVUL.007G203400] or G_PHVUL.001G215300 [PHVUL.001G215300] or G_PHVUL.001G223700 [PHVUL.001G223700]
   Rhea 12465; KEGG R01192

3. 2.4.1.82-RXN (_2.4.1.82-RXN)
   sucrose + galactinol → raffinose + myo-inositol  (cytosol)
   Genes: G_PHVUL.003G168800 [PHVUL.003G168800] or G_PHVUL.009G171600 [PHVUL.009G171600] or G_PHVUL.009G175400 [PHVUL.009G175400] or G_PHVUL.004G007100 [PHVUL.004G007100] or G_PHVUL.007G253200 [PHVUL.007G253200]
   Rhea 20162; KEGG R02411

Genes: G_PHVUL.001G214300, G_PHVUL.007G203400, G_PHVUL.001G215300, G_PHVUL.001G223700, G_PHVUL.003G168800, G_PHVUL.009G171600, G_PHVUL.009G175400, G_PHVUL.004G007100, G_PHVUL.007G253200